Andres (Talon-Jost/SynCom): traumatin and (Z)-3-hexen-1-yl acetate biosynthesis
Organism: an organism or community that the file does not name
4 reactions and 2 genes.

1. Ethanol:NADP+ oxidoreductase, EC 1.1.1.2
   NADP + Ethanol <-> H+ + NADPH + Acetaldehyde  (cytosol)
   Genes: gnl_DSMZ_unitig_0_quiver_consensus_1986969_1985962

2. Glycerol:NADP+ oxidoreductase, EC 1.1.1.2
   NADP + Glycerol <-> H+ + NADPH + D-Glyceraldehyde  (cytosol)
   Genes: gnl_DSMZ_unitig_0_quiver_consensus_1986969_1985962 or gnl_DSMZ_unitig_0_quiver_consensus_3168040_3167264

3. indole-3-ethanol:NADP+ oxidoreductase, EC 1.1.1.2
   NADP + Tryptophol <-> H+ + NADPH + Indoleacetaldehyde  (cytosol)
   Genes: gnl_DSMZ_unitig_0_quiver_consensus_1986969_1985962

4. 6-Hydroxyhexanoate:NADP+ oxidoreductase, EC 1.1.1.2
   NADP + 6-Hydroxyhexanoate <-> H+ + NADPH + 6-Oxohexanoate  (cytosol)
   Genes: gnl_DSMZ_unitig_0_quiver_consensus_1986969_1985962